Pentose phosphate pathway in Dehalococcoides mccartyi 195
Subsystem of KBase model GCF_000011905.1, a genome-scale metabolic model of Dehalococcoides mccartyi 195. It holds 8 reactions and 7 genes.
The model file names no subsystems; reactions are grouped by the subsystem or pathway that their identifiers have in BiGG, VMH, KEGG or MetaCyc, so a group may be only a fragment of its pathway.

1. ATP:D-ribose 5-phosphotransferase (rxn00772_c0), EC 2.7.1.15
   ATP + D-Ribose <-> ADP + H+ + ribose-5-phosphate  (cytosol)
   Genes: DET_RS03720
   KEGG R01051

2. D-ribose-5-phosphate aldose-ketose-isomerase (rxn00777_c0), EC 5.3.1.6
   ribose-5-phosphate <-> D-Ribulose5-phosphate  (cytosol)
   Genes: rpiB and rpiB
   KEGG R01056

3. D-Ribulose-5-phosphate 3-epimerase (rxn01116_c0), EC 5.1.3.1
   D-Ribulose5-phosphate <-> D-Xylulose5-phosphate  (cytosol)
   Genes: DET_RS03555 and DET_RS03390
   KEGG R01529

4. Sedoheptulose-7-phosphate:D-glyceraldehyde-3-phosphate glycolaldehyde transferase (rxn01200_c0), EC 2.2.1.1
   Glyceraldehyde3-phosphate + Sedoheptulose7-phosphate <-> ribose-5-phosphate + D-Xylulose5-phosphate  (cytosol)
   Genes: tkt and tkt
   KEGG R01641

5. ATP:D-ribose-5-phosphate diphosphotransferase (rxn00770_c0), EC 2.7.6.1
   ATP + ribose-5-phosphate <-> AMP + H+ + PRPP  (cytosol)
   Genes: DET_RS02375
   KEGG R01049

6. sedoheptulose-7-phosphate:D-glyceraldehyde-3-phosphate glyceronetransferase (rxn01333_c0), EC 2.2.1.2
   Glyceraldehyde3-phosphate + Sedoheptulose7-phosphate <-> D-fructose-6-phosphate + D-Erythrose4-phosphate  (cytosol)
   Genes: fsa
   KEGG R08575

7. Deoxyribokinase (rxn01987_c0), EC 2.7.1.15
   ADP + H+ + deoxyribose-5-phosphate <-> ATP + Thyminose  (cytosol)
   Genes: DET_RS03720
   KEGG R02750

8. D-arabino-hex-3-ulose-6-phosphate formaldehyde-lyase (D-ribulose-5-phosphate-forming) (rxn03643_c0), EC 4.1.2.43
   D-arabino-6-Phospho-hex-3-ulose -> Formaldehyde + D-Ribulose5-phosphate  (cytosol)
   KEGG R05338

Genes: rpiB, DET_RS03720, DET_RS03555, DET_RS03390, fsa, DET_RS02375, tkt